C_symbiosum (DriesClose/Validation-PaRMMoSaHN): guanosine deoxyribonucleotides de novo biosynthesis II
Organism: an organism or community that the file does not name
21 reactions and 6 genes.

1. ATP:2'-deoxy-5-hydroxymethylcytidine-5'-diphosphate phosphotransferase, EC 2.7.4.6
   ATP + 2'-Deoxy-5-hydroxymethylcytidine-5'-diphosphate <=> ADP + 2'-Deoxy-5-hydroxymethylcytidine-5'-triphosphate  (cytosol)
   Genes: NOEMGP_16245

2. ATP:UDP phosphotransferase, EC 2.7.4.6
   ATP + UDP <=> ADP + UTP  (cytosol)
   Genes: NOEMGP_16245

3. Anaerobic Uridine desoxribonucleotide-triphosphate reductase, EC 1.1.98.6
   H+ + UTP + Formate => H2O + CO2 + dUTP  (cytosol)
   Genes: NOEMGP_05305 or NOEMGP_05340 or NOEMGP_05855

4. ATP:dUDP phosphotransferase, EC 2.7.4.6
   ATP + dUDP <=> ADP + dUTP  (cytosol)
   Genes: NOEMGP_16245

5. ATP:GDP phosphotransferase, EC 2.7.4.6
   ATP + GDP <=> ADP + GTP  (cytosol)
   Genes: NOEMGP_16245

6. ATP:nucleoside-diphosphate phosphotransferase, EC 2.7.4.6
   ATP + NDP <=> ADP + NTP  (cytosol)
   Genes: NOEMGP_16245

7. ATP:CDP phosphotransferase, EC 2.7.4.6
   ATP + CDP <=> ADP + CTP  (cytosol)
   Genes: NOEMGP_16245

8. Anaerobic Cytosine desoxribonucleotide-triphosphate reductase, EC 1.1.98.6
   H+ + Formate + CTP => H2O + CO2 + dCTP  (cytosol)
   Genes: NOEMGP_05305 or NOEMGP_05340 or NOEMGP_05855

9. ATP:dCDP phosphotransferase, EC 2.7.4.6
   ATP + dCDP <=> ADP + dCTP  (cytosol)
   Genes: NOEMGP_16245

10. ATP:IDP phosphotransferase, EC 2.7.4.6
   ATP + IDP <=> ADP + ITP  (cytosol)
   Genes: NOEMGP_16245

11. ATP:dTDP phosphotransferase, EC 2.7.4.6
   ATP + dTDP <=> ADP + TTP  (cytosol)
   Genes: NOEMGP_16245

12. ATP:dIDP phosphotransferase, EC 2.7.4.6
   ATP + dIDP <=> ADP + dITP  (cytosol)
   Genes: NOEMGP_16245

13. Anaerobic Adenosine desoxribonucleotide-triphosphate reductase, EC 1.1.98.6
   H+ + ATP + Formate => H2O + CO2 + dATP  (cytosol)
   Genes: NOEMGP_05305 or NOEMGP_05340 or NOEMGP_05855

14. ATP:dADP phosphotransferase, EC 2.7.4.6
   ATP + dADP <=> ADP + dATP  (cytosol)
   Genes: NOEMGP_16245

15. Anaerobic Guanine desoxribonucleotide-triphosphate reductase, EC 1.1.98.6
   H+ + Formate + GTP => H2O + CO2 + dGTP  (cytosol)
   Genes: NOEMGP_05305 or NOEMGP_05340 or NOEMGP_05855

16. ATP:dGDP phosphotransferase, EC 2.7.4.6
   ATP + dGDP <=> ADP + dGTP  (cytosol)
   Genes: NOEMGP_16245

17. 2'-Deoxyadenosine 5'-diphosphate:oxidized-thioredoxin 2'-oxidoreductase, EC 1.17.4.1
   ADP + trdrd => H2O + dADP + trdox  (cytosol)
   Genes: NOEMGP_02155 and NOEMGP_02160

18. 2'-Deoxyribonucleoside diphosphate:oxidized-thioredoxin 2'-oxidoreductase, EC 1.17.4.1
   H2O + trdox + 2'-Deoxyribonucleoside diphosphate <=> trdrd + Ribonucleoside diphosphate  (cytosol)
   Genes: NOEMGP_02155 and NOEMGP_02160

19. 2'-Deoxyguanosine 5'-diphosphate:oxidized-thioredoxin 2'-oxidoreductase, EC 1.17.4.1
   GDP + trdrd => H2O + dGDP + trdox  (cytosol)
   Genes: NOEMGP_02155 and NOEMGP_02160

20. 2'-Deoxyuridine 5'-diphosphate:oxidized-thioredoxin 2'-oxidoreductase, EC 1.17.4.1
   UDP + trdrd => H2O + dUDP + trdox  (cytosol)
   Genes: NOEMGP_02155 and NOEMGP_02160

21. 2'-Deoxycytidine diphosphate:oxidized-thioredoxin 2'-oxidoreductase, EC 1.17.4.1
   CDP + trdrd => H2O + dCDP + trdox  (cytosol)
   Genes: NOEMGP_02155 and NOEMGP_02160

Genes: NOEMGP_16245, NOEMGP_02155, NOEMGP_02160, NOEMGP_05305, NOEMGP_05340, NOEMGP_05855